One subsystem of 124 (SBRG/bigg_models), a genome-scale metabolic model of an organism or community that the file does not name: 23 reactions and 24 genes.

reaction | equation | compartment | EC | gene rule | PMID
3-deoxy-D-arabino-heptulosonate 7-phosphate synthetase | H2O + D-Erythrose 4-phosphate + Phosphoenolpyruvate → 2-Dehydro-3-deoxy-D-arabino-heptonate 7-phosphate + Phosphate | cytosol | 2.5.1.54 | ECABU_c29020 or ECABU_c07930 or ECABU_c19590 | -
3-dehydroquinate synthase | 2-Dehydro-3-deoxy-D-arabino-heptonate 7-phosphate → Phosphate + 3-Dehydroquinate | cytosol | 4.2.3.4 | ECABU_c38070 | -
3-dehydroquinate dehydratase, irreversible | 3-Dehydroquinate → H2O + 3-Dehydroshikimate | cytosol | 4.2.1.10 | ECABU_c19470 | -
Shikimate dehydrogenase | NADPH + H+ + 3-Dehydroshikimate ⇌ NADP+ + Shikimate | cytosol | 1.1.1.25, 1.1.1.282 | ECABU_c19460 or ECABU_c36990 | -
Shikimate kinase | Shikimate + ATP → H+ + Shikimate 5-phosphate + ADP | cytosol | 2.7.1.71 | ECABU_c38080 or ECABU_c04660 | -
3-phosphoshikimate 1-carboxyvinyltransferase | Phosphoenolpyruvate + Shikimate 5-phosphate ⇌ 5-O-(1-Carboxyvinyl)-3-phosphoshikimate + Phosphate | cytosol | 2.5.1.19 | ECABU_c09460 | -
Chorismate synthase | 5-O-(1-Carboxyvinyl)-3-phosphoshikimate → Phosphate + chorismate | cytosol | 4.2.3.5 | ECABU_c26620 | -
Anthranilate synthase | chorismate + L-Glutamine → Pyruvate + H+ + L-Glutamate + Anthranilate | cytosol | 4.1.3.27 | ECABU_c15440 and ECABU_c15450 | -
Acetyl-CoA:anthranilate acetyltransferase | Acetyl-CoA + Anthranilate → CoA + N-Acetylanthranilate | cytosol | - | ECABU_c17000 | -
Anthranilate phosphoribosyltransferase | 5-Phospho-alpha-D-ribose 1-diphosphate + Anthranilate → Diphosphate + N-(5-Phospho-D-ribosyl)anthranilate | cytosol | 2.4.2.18 | ECABU_c15440 | -
Phosphoribosylanthranilate isomerase (irreversible) | N-(5-Phospho-D-ribosyl)anthranilate → 1-(2-Carboxyphenylamino)-1-deoxy-D-ribulose 5-phosphate | cytosol | 5.3.1.24 | ECABU_c15430 | -
Indole-3-glycerol-phosphate synthase | H+ + 1-(2-Carboxyphenylamino)-1-deoxy-D-ribulose 5-phosphate → CO2 + H2O + C'-(3-Indolyl)-glycerol 3-phosphate | cytosol | 4.1.1.48 | ECABU_c15430 | -
Tryptophan synthase (indoleglycerol phosphate) | C'-(3-Indolyl)-glycerol 3-phosphate + L-Serine → H2O + Glyceraldehyde 3-phosphate + L-Tryptophan | cytosol | 4.2.1.20 | ECABU_c15410 and ECABU_c15420 | -
Tryptophanase (L-tryptophan) | L-Tryptophan + H2O ⇌ Pyruvate + Indole + Ammonium | cytosol | 4.1.99.1 | ECABU_c41910 | -
Tryptophan synthase (indole) | L-Serine + Indole → H2O + L-Tryptophan | cytosol | 4.2.1.122, 4.2.1.20 | ECABU_c15410 and ECABU_c15420 | -
Tryptophan synthase (indoleglycerol phosphate) | C'-(3-Indolyl)-glycerol 3-phosphate → Indole + Glyceraldehyde 3-phosphate | cytosol | 4.1.2.8, 4.2.1.20 | ECABU_c15410 and ECABU_c15420 | -
Phenylalanine transaminase | L-Phenylalanine + 2-Oxoglutarate ⇌ L-Glutamate + Phenylpyruvate | cytosol | 2.6.1.1, 2.6.1.5, 2.6.1.57 | ECABU_c45850 or ECABU_c09670 or ECABU_c42520 | -
Tyrosine transaminase | 2-Oxoglutarate + L-Tyrosine ⇌ L-Glutamate + 3-(4-Hydroxyphenyl)pyruvate | cytosol | 2.6.1.1, 2.6.1.5, 2.6.1.57 | ECABU_c45850 or ECABU_c09670 | -
Chorismate mutase | chorismate → Prephenate | cytosol | 5.4.99.5 | ECABU_c29000 or ECABU_c29010 | -
Prephenate dehydrogenase | Prephenate + NAD+ → CO2 + 3-(4-Hydroxyphenyl)pyruvate + NADH | cytosol | 1.3.1.12 | ECABU_c29010 | -
Prephenate dehydratase | Prephenate + H+ → CO2 + H2O + Phenylpyruvate | cytosol | 4.2.1.51, 4.2.1.91 | ECABU_c29000 | -
Quinate dehydrogenase | Quinate + NAD+ ⇌ 2 H+ + 3-Dehydroquinate + NADH | cytosol | 1.1.1.24, 1.1.1.282 | ECABU_c19460 | -
Phospho-L-tyrosine phosphatase (periplasmic) | H2O + Phosphotyrosine → Phosphate + L-Tyrosine | periplasm | - | ECABU_c45970 | -

Subsystem: Tyrosine, Tryptophan, and Phenylalanine Metabolism